De Novo Triacylglycerol Biosynthesis TG(20:0/22:2(13Z,16Z)/22:5(4Z,7Z,10Z,13Z,16Z)) (SMP0076309, PW077325)

Organism: Bos taurus
Category: Metabolic
Propagated by homology from PW020162

Summary
A triglyceride (TG, triacylglycerol, TAG, or triacylglyceride) is an ester derived from glycerol and three fatty acids. Triglycerides are the main constituents of body fat in humans and other animals, as well as vegetable fat. They are also present in the blood to enable the bidirectional transference of adipose fat and blood glucose from the liver, and are a major component of human skin oils (Wikipedia). De novo biosynthesis of triglycerides is also known as the phosphatidic acid pathway, and it is mainly associated with the liver and adipose tissue. All membrane-localized enzymes are coloured dark green in the image. First, dihydroxyacetone phosphate (or glycerone phosphate) from glycolysis is used by the cytosolic enzyme glycerol-3-phosphate dehydrogenase [NAD(+)] to synthesize sn-glycerol 3-phosphate. Second, the mitochondrial outer membrane enzyme glycerol-3-phosphate acyltransferase esterifies an acyl-group to the sn-1 position of sn-glycerol 3-phosphate to form 1-acyl-sn-glycerol 3-phosphate (lysophosphatidic acid or LPA). The next three steps are localized to the endoplasmic reticulum membrane. The enzyme 1-acyl-sn-glycerol-3-phosphate acyltransferase converts LPA into phosphatidic acid (1,2-diacyl-sn-glycerol 3-phosphate) by esterifying an acyl-group to the sn-2 position of the glycerol backbone. Next, magnesium-dependent phosphatidate phosphatase catalyzes the conversion of phosphatidic acid into diacylglycerol. Last, the enzyme diacylglycerol O-acyltransferase synthesizes triacylglycerol from diacylglycerol and a fatty acyl-CoA.

Reactions
1. NADH + Dihydroxyacetone phosphate + Hydrogen Ion => NAD + Glycerol 3-phosphate; catalysed by Glycerol-3-phosphate dehydrogenase [NAD(+)], cytoplasmic (GPD1)
2. Eicosanoyl-CoA + Glycerol 3-phosphate => Coenzyme A + LPA(20:0/0:0); catalysed by Dihydroxyacetone phosphate acyltransferase (GNPAT)
3. Transport: LPA(20:0/0:0) [Mitochondrial Outer Membrane] => LPA(20:0/0:0) [Endoplasmic Reticulum Membrane]
4. LPA(20:0/0:0) + Docosadienoyl-CoA => Coenzyme A + PA(20:0/22:2(13Z,16Z)); catalysed by 1-acyl-sn-glycerol-3-phosphate acyltransferase alpha (AGPAT1)
5. Water + PA(20:0/22:2(13Z,16Z)) => DG(20:0/22:2(13Z,16Z)/0:0) + Phosphate; catalysed by Lipin 1 (LPIN1)
6. Osbondoyl-CoA + DG(20:0/22:2(13Z,16Z)/0:0) => Coenzyme A + TG(20:0/22:2(13Z,16Z)/22:5(4Z,7Z,10Z,13Z,16Z)); catalysed by Diacylglycerol O-acyltransferase 1 (DGAT1)

Linked pathways
Glycolysis via Dihydroxyacetone phosphate

Proteins
Glycerol-3-phosphate dehydrogenase [NAD(+)], cytoplasmic (GPD1, Q5EA88); Dihydroxyacetone phosphate acyltransferase (GNPAT, A4IF87); Lipin 1 (LPIN1, E1BPE8); Diacylglycerol O-acyltransferase 1 (DGAT1, Q8MK44); 1-acyl-sn-glycerol-3-phosphate acyltransferase alpha (AGPAT1, Q95JH2)

Metabolites
Coenzyme A; DG(20:0/22:2(13Z,16Z)/0:0); Dihydroxyacetone phosphate; Docosadienoyl-CoA; Eicosanoyl-CoA; Glycerol 3-phosphate; Hydrogen Ion; LPA(20:0/0:0); NAD; NADH; Osbondoyl-CoA; PA(20:0/22:2(13Z,16Z)); Phosphate; TG(20:0/22:2(13Z,16Z)/22:5(4Z,7Z,10Z,13Z,16Z)); Water

References
PMID 8944226